Lysine biosynthesis in an organism or community that the file does not name
Subsystem of 2014_5_15_model (marichards/methanococcus), a genome-scale metabolic model of an organism or community that the file does not name. It holds 9 reactions and 5 genes.
The model file names no subsystems; reactions are grouped by the subsystem or pathway that their identifiers have in BiGG, VMH, KEGG or MetaCyc, so a group may be only a fragment of its pathway.

1. rxn03012, EC 3.5.99.-
   L-2-Amino-6-oxopimelate -> H + H2O + tetrahydrodipicolinate  (cytosol)

2. Acetyl-CoA:L-2,3,4,5-tetrahydrodipicolinate N2-acetyltransferase, EC 2.3.1.89
   Acetyl-CoA + H2O + tetrahydrodipicolinate -> CoA + L-2-Acetamido-6-oxopimelate  (cytosol)
   Genes: mmp0350

3. Acetyl-L,L-diaminopimelate aminotransferase, EC 2.6.1.-
   L-Glutamate + L-2-Acetamido-6-oxopimelate -> 2-Oxoglutarate + N-acetyl-LL-2_6-diaminopimelate  (cytosol)
   Genes: mmp1072

4. N6-Acetyl-LL-2,6-diaminoheptanedioate amidohydrolase, EC 3.5.1.47
   H2O + N-acetyl-LL-2_6-diaminopimelate -> Acetate + LL-2_6-Diaminopimelate  (cytosol)

5. LL-2,6-Diaminoheptanedioate 2-epimerase, EC 5.1.1.7
   LL-2_6-Diaminopimelate <-> meso-2_6-Diaminopimelate  (cytosol)
   Genes: mmp0917

6. meso-2,6-Diaminoheptanedioate carboxy-lyase, EC 4.1.1.20
   H + meso-2_6-Diaminopimelate -> CO2 + L-Lysine  (cytosol)
   Genes: mmp1200

7. UDP-N-acetylmuramoyl-L-alanyl-D-glutamate:meso-2,6-, EC 6.3.2.13
   ATP + meso-2_6-Diaminopimelate + UDP-N-acetylmuramoyl-L-alanyl-D-glutamate -> H + Phosphate + ADP + UDP-N-acetylmuramoyl-L-alanyl-D-gamma-glutamyl-meso-2-6-diaminopimelate  (cytosol)

8. UDP-N-acetylmuramoyl-L-alanyl-D-glutamyl-meso-2,6-, EC 6.3.2.10, 6.3.2.15
   ATP + UDP-N-acetylmuramoyl-L-alanyl-D-gamma-glutamyl-meso-2-6-diaminopimelate + Ala-Ala -> H + Phosphate + ADP + UDP-N-acetylmuramoyl-L-alanyl-D-glutamyl-6-carboxy-L-lysyl-D-alanyl-_D-alanine  (cytosol)

9. 2,3,4,5-Tetrahydrodipicolinate:NADP+ oxidoreductase, EC 1.3.1.26
   H + NADPH + Dihydrodipicolinate -> NADP + tetrahydrodipicolinate  (cytosol)
   Genes: mmp0923

Genes: mmp0917, mmp1200, mmp0350, mmp1072, mmp0923